Pentose phosphate pathway - Hydrogenophaga sp. YM1
KEGG pathway hyy00030
Organism: Hydrogenophaga sp. YM1 (Prokaryotes > Bacteria > Betaproteobacteria > Hydrogenophaga)
Derived from the reference map by orthology, which does not show that the pathway is active here.
Class: Metabolism > Carbohydrate metabolism

The pentose phosphate pathway is a process of glucose turnover that produces NADPH as reducing equivalents and pentoses as essential parts of nucleotides. There are two different phases in the pathway. One is irreversible oxidative phase in which glucose-6P is converted to ribulose-5P by oxidative decarboxylation, and NADPH is generated. The other is reversible non-oxidative phase in which phosphorylated sugars are interconverted to generate xylulose-5P, ribulose-5P, and ribose-5P. Phosphoribosyl pyrophosphate (PRPP) formed from ribose-5P is an activated compound used in the biosynthesis of histidine and purine/pyrimidine nucleotides. This pathway map also shows the Entner-Doudoroff pathway where 6-P-gluconate is dehydrated and then cleaved into pyruvate and glyceraldehyde-3P.

Pentose phosphate pathway, non-oxidative phase, fructose-6P => ribose-5P (module M00007, complete in this genome):
Step 1: D-Fructose 6-phosphate + D-Glyceraldehyde 3-phosphate <=> D-Erythrose 4-phosphate + D-Xylulose 5-phosphate (R01067, EC 2.2.1.1). Catalysed by transketolase: tkt (JNX00_22095).
Step 2: D-Erythrose 4-phosphate + D-Fructose 6-phosphate <=> Sedoheptulose 7-phosphate + D-Glyceraldehyde 3-phosphate. Sedoheptulose 7-phosphate + D-Glyceraldehyde 3-phosphate <=> D-Erythrose 4-phosphate + D-Fructose 6-phosphate (R08575, EC 2.2.1.2). Catalysed by transaldolase: tal (JNX00_04650).
Step 3: Sedoheptulose 7-phosphate + D-Glyceraldehyde 3-phosphate <=> D-Ribose 5-phosphate + D-Xylulose 5-phosphate (R01641, EC 2.2.1.1). Catalysed by transketolase: tkt.
Step 4: D-Xylulose 5-phosphate <=> D-Ribulose 5-phosphate. D-Ribulose 5-phosphate <=> D-Xylulose 5-phosphate (R01529, EC 5.1.3.1). Catalysed by ribulose-phosphate 3-epimerase: rpe (JNX00_01860).
Step 5: D-Ribulose 5-phosphate <=> D-Ribose 5-phosphate. D-Ribose 5-phosphate <=> D-Ribulose 5-phosphate (R01056, EC 5.3.1.6). Catalysed by ribose 5-phosphate isomerase A: rpiA (JNX00_09380).

Entner-Doudoroff pathway, glucose-6P => glyceraldehyde-3P + pyruvate (module M00008, complete in this genome):
Step 1: beta-D-Glucose 6-phosphate => D-Glucono-1,5-lactone 6-phosphate. beta-D-Glucose 6-phosphate + NADP+ <=> D-Glucono-1,5-lactone 6-phosphate + NADPH + H+ (R02736, EC 1.1.1.363, 1.1.1.49). Catalysed by glucose-6-phosphate 1-dehydrogenase: zwf (JNX00_07370).
Step 2: D-Glucono-1,5-lactone 6-phosphate => 6-Phospho-D-gluconate. D-Glucono-1,5-lactone 6-phosphate + H2O <=> 6-Phospho-D-gluconate (R02035, EC 3.1.1.31). Catalysed by 6-phosphogluconolactonase: pgl (JNX00_07365).
Step 3: 6-Phospho-D-gluconate => 2-Dehydro-3-deoxy-6-phospho-D-gluconate. 6-Phospho-D-gluconate <=> 2-Dehydro-3-deoxy-6-phospho-D-gluconate + H2O (R02036, EC 4.2.1.12). Catalysed by phosphogluconate dehydratase: JNX00_07360.
Step 4: 2-Dehydro-3-deoxy-6-phospho-D-gluconate <=> D-Glyceraldehyde 3-phosphate + Pyruvate (R05605, EC 4.1.2.14). Catalysed by 2-dehydro-3-deoxyphosphogluconate aldolase / (4S)-4-hydroxy-2-oxoglutarate aldolase: eda (JNX00_07355).

Pentose phosphate pathway (Pentose phosphate cycle) (module M00004, partly present):
Step 1: beta-D-Glucose 6-phosphate => D-Glucono-1,5-lactone 6-phosphate. Reaction R02736 (zwf), as in step 1 of module M00008. Alternatively: beta-D-Glucose 6-phosphate + NAD+ <=> D-Glucono-1,5-lactone 6-phosphate + NADH + H+ (R10907, EC 1.1.1.363). Catalysed by glucose-6-phosphate 1-dehydrogenase: zwf.
Step 2: D-Glucono-1,5-lactone 6-phosphate => 6-Phospho-D-gluconate. Reaction R02035 (pgl), as in step 2 of module M00008.
Step 3: 6-Phospho-D-gluconate => D-Ribulose 5-phosphate. Reaction R01528 or R10221. No gene is listed for this step.
Step 4: D-Ribulose 5-phosphate <=> D-Xylulose 5-phosphate. Reaction R01529 (rpe), as in step 4 of module M00007.
Step 5: From the product of step 3: D-Ribulose 5-phosphate <=> D-Ribose 5-phosphate. Reaction R01056 (rpiA), as in step 5 of module M00007.
Step 6: D-Ribose 5-phosphate + D-Xylulose 5-phosphate <=> Sedoheptulose 7-phosphate + D-Glyceraldehyde 3-phosphate. Reaction R01641 (tkt), as in step 3 of module M00007.
Step 7: Sedoheptulose 7-phosphate + D-Glyceraldehyde 3-phosphate <=> D-Erythrose 4-phosphate + D-Fructose 6-phosphate. Reaction R08575 (tal), as in step 2 of module M00007.
Step 8: D-Erythrose 4-phosphate + D-Xylulose 5-phosphate <=> D-Fructose 6-phosphate + D-Glyceraldehyde 3-phosphate. Reaction R01067 (tkt), as in step 1 of module M00007.
Step 9: D-Fructose 6-phosphate <=> alpha-D-Glucose 6-phosphate. alpha-D-Glucose 6-phosphate <=> D-Fructose 6-phosphate (R13199, EC 5.3.1.9). Catalysed by glucose-6-phosphate isomerase: pgi (JNX00_07350).
Step 10: alpha-D-Glucose 6-phosphate <=> beta-D-Glucose 6-phosphate (R02739, EC 5.3.1.9). Catalysed by glucose-6-phosphate isomerase: pgi.

Further reactions:
  D-Fructose 1,6-bisphosphate <=> D-Glyceraldehyde 3-phosphate. D-Fructose 1,6-bisphosphate <=> Glycerone phosphate + D-Glyceraldehyde 3-phosphate (R01068, EC 4.1.2.13). Catalysed by fructose-bisphosphate aldolase, class II: JNX00_19210.
  D-Ribose 5-phosphate <=> 5-Phospho-alpha-D-ribose 1-diphosphate. ATP + D-Ribose 5-phosphate <=> AMP + 5-Phospho-alpha-D-ribose 1-diphosphate (R01049, EC 2.7.6.1). Catalysed by ribose-phosphate pyrophosphokinase: JNX00_16370.
  2-Dehydro-3-deoxy-D-gluconate => 2-Dehydro-3-deoxy-6-phospho-D-gluconate. ATP + 2-Dehydro-3-deoxy-D-gluconate <=> ADP + 2-Dehydro-3-deoxy-6-phospho-D-gluconate (R01541, EC 2.7.1.45). Catalysed by 2-dehydro-3-deoxygluconokinase: JNX00_19940.
  D-Fructose 1,6-bisphosphate => D-Fructose 6-phosphate. D-Fructose 1,6-bisphosphate + H2O <=> D-Fructose 6-phosphate + Orthophosphate (R00762, EC 3.1.3.11). Catalysed by fructose-1,6-bisphosphatase I: JNX00_06105.
  alpha-D-Glucose 6-phosphate <=> beta-D-Fructose 6-phosphate (R02740, EC 5.3.1.9). Catalysed by glucose-6-phosphate isomerase: pgi.
  D-Gluconic acid => 6-Phospho-D-gluconate. ATP + D-Gluconic acid <=> ADP + 6-Phospho-D-gluconate (R01737, EC 2.7.1.12). Catalysed by gluconokinase: JNX00_07220.
  D-Gluconic acid <=> 2-Keto-D-gluconic acid. D-Gluconic acid + NADP+ <=> 2-Keto-D-gluconic acid + NADPH + H+ (R01739, EC 1.1.1.215). Catalysed by glyoxylate/hydroxypyruvate/2-ketogluconate reductase: JNX00_09990.
  D-Glycerate => 2-Phospho-D-glycerate. D-Glycerate + ATP <=> 2-Phospho-D-glycerate + ADP (R08572, EC 2.7.1.165). Catalysed by glycerate 2-kinase: JNX00_05705.
  beta-D-Glucose <=> D-Glucono-1,5-lactone. beta-D-Glucose + NAD+ <=> D-Glucono-1,5-lactone + NADH + H+ (R01520, EC 1.1.1.47). Catalysed by glucose 1-dehydrogenase: JNX00_15450.
  beta-D-Glucose <=> D-Glucono-1,5-lactone. beta-D-Glucose + NADP+ <=> D-Glucono-1,5-lactone + NADPH + H+ (R01521, EC 1.1.1.47). Catalysed by glucose 1-dehydrogenase: JNX00_15450.

Modules complete in this genome:
  PRPP biosynthesis, ribose-5P => PRPP (M00005)
  Pentose phosphate pathway, non-oxidative phase, fructose-6P => ribose-5P (M00007)
  Entner-Doudoroff pathway, glucose-6P => glyceraldehyde-3P + pyruvate (M00008)
